blankName (QuantitativeBiology/ai-hackathon-humangem): Glycine, serine and threonine metabolism
Organism: Homo sapiens
63 reactions and 59 genes.

1. ATP:(R)-glycerate 3-phosphotransferase (MAR00457), EC 2.7.1.31
   ATP + glycerate -> 3-phospho-D-glycerate + ADP + H+  (cytosol)
   Genes: GLYCTK
   Evidence: PMID 16753811, 216417, 2537226, 6252205

2. 3-Phospho-D-glycerate:NAD+ 2-oxidoreductase (MAR03839), EC 1.1.1.95
   3-phospho-D-glycerate + NAD+ <-> 3-phosphonooxypyruvate + H+ + NADH  (cytosol)
   Genes: PHGDH or UBAC2
   Evidence: PMID 14645240

3. 3-Phosphoserine:2-oxoglutarate aminotransferase (MAR03841), EC 2.6.1.52
   3-phosphonooxypyruvate + glutamate <-> 3-phosphoserine + AKG  (cytosol)
   Genes: PSAT1
   Evidence: PMID 12633500, 6089514

4. O-phospho-L-serine phosphohydrolase (MAR03843), EC 3.1.3.3
   3-phosphoserine + H2O -> Pi + serine  (cytosol)
   Genes: VPS29 or PSPH
   Evidence: PMID 4307821

5. 5,10-Methylenetetrahydrofolate:glycine hydroxymethyltransferase (MAR03845), EC 2.1.2.1
   serine + THF <-> 5,10-methylene-THF + glycine + H2O  (cytosol)
   Genes: SHMT1
   Evidence: PMID 10762066, 6821365, 8505317

6. S-Adenosyl-L-methionine:glycine N-methyltransferase (MAR03901), EC 2.1.1.20
   glycine + SAM -> H+ + SAH + sarcosine  (cytosol)
   Genes: GNMT
   Evidence: PMID 9597750

7. N,N-dimethylglycine,5,6,7,8-tetrahydrofolate:electron-transferflavoprotein oxidoreductase (demethylating,5,10-methylenetetrahydrofolate-forming) (MAR04700), EC 1.5.8.4
   formaldehyde + H+ + NADPH + sarcosine <-> dimethylglycine + H2O + NADP+  (cytosol)
   Genes: PDPR or DMGDH

8. L-Arginine:glycine amidinotransferase (MAR04582), EC 2.1.4.1
   arginine + glycine <-> guanidinoacetate + ornithine  (cytosol)
   Genes: GATM
   Evidence: PMID 15465786, 9148748

9. Formation of Hexanoyl-Glycine (MAR11555), EC 2.3.1.13
   glycine + hexanoyl-CoA -> CoA + H+ + Hexanoyl-Glycine  (cytosol)
   Genes: GLYAT
   Evidence: PMID 500826, 8283379, 22133302, 8725270

10. Formation of Suberyl-Glycine (MAR11562), EC 2.3.1.13
   glycine + Suberyl Coenzyme A -> CoA + H+ + Suberyl-Glycine  (cytosol)
   Genes: GLYAT
   Evidence: PMID 2775902, 947635

11. L-serine ammonia-lyase (MAR03883), EC 4.3.1.17, 4.3.1.19
   serine -> H+ + NH3 + pyruvate  (cytosol)
   Genes: SDS or SDSL or SRR
   Evidence: PMID 4433562

12. L-Serine:pyruvate aminotransferase (MAR04198), EC 2.6.1.51
   pyruvate + serine -> alanine + hydroxypyruvate  (cytosol)
   Genes: AGXT
   Evidence: PMID 10347152, 6469715

13. MAR04199, EC 3.5.1.14
   H2O + N-acetyl-L-alanine <-> acetate + alanine  (cytosol)
   Genes: ACY1
   Evidence: PMID 9518469

14. MAR04937, EC 2.3.2.2
   alanine + GSH <-> cys-gly + gamma-L-glutamyl-L-alanine  (cytosol)
   Genes: GGT5 or GGT1 or GGTLC2 or GGT7 or GGT6 or GGTLC3
   Evidence: PMID 7892271, 7892271, 7892271, 7892271, 7892271, 7892271, 7892271, 7892271, 7892271, 7892271

15. hydroxypyruvate aldose-ketose-isomerase (MAR04466), EC 5.3.1.22
   hydroxypyruvate -> 2-hydroxy-3-oxopropanoate  (cytosol)
   Genes: HYI

16. L-serine hydro-lyase (MAR04200), EC 4.3.1.17, 4.3.1.19
   serine -> dehydroalanine + H2O  (cytosol)
   Genes: SDS or SDSL or SRR
   Evidence: PMID 4433562

17. 2-aminoacrylate aminohydrolase (MAR03974), EC 4.3.1.17, 4.3.1.19
   dehydroalanine + H2O -> H+ + NH3 + pyruvate  (cytosol)
   Genes: SDS or SDSL or SRR
   Evidence: PMID 15618015, 4156834

18. ATP:(R)-glycerate 3-phosphotransferase (MAR00460), EC 2.7.1.31
   ATP + glycerate -> 3-phospho-D-glycerate + ADP + H+  (mitochondria)
   Genes: GLYCTK
   Evidence: PMID 16753811, 216417, 2537226, 6252205

19. MAR03750, EC 2.3.1.13
   CoA + H+ + isobutyrylglycine <-> glycine + isobutyryl-CoA  (mitochondria)
   Genes: GLYAT or GLYATL2 or GLYATL1
   Evidence: PMID 3707752

20. MAR03771, EC 2.3.1.13
   CoA + H+ + isovalerylglycine <-> glycine + isovaleryl-CoA  (mitochondria)
   Genes: GLYAT or GLYATL2 or GLYATL1
   Evidence: PMID 3707752

21. MAR03772, EC 2.3.1.13
   3-methylcrotonoylglycine + CoA + H+ <-> 3-methylcrotonyl-CoA + glycine  (mitochondria)
   Genes: GLYAT or GLYATL2 or GLYATL1
   Evidence: PMID 657530, 11406611

22. 3-methylbutanoyl-CoA:electron-transfer flavoprotein 2,3-oxidoreductase (MAR03770), EC 1.3.8.4, 1.3.8.5
   3-methylcrotonyl-CoA + FADH2 <-> FAD + isovaleryl-CoA  (mitochondria)
   Genes: IVD or ACADSB
   Evidence: PMID 3597357, 9214289

23. MAR03782, EC 2.3.1.13
   2-methylbutyryl-CoA + glycine <-> 2-methylbutyrylglycine + CoA + H+  (mitochondria)
   Genes: GLYAT or GLYATL2 or GLYATL1
   Evidence: PMID 3707752

24. Acetyl-CoA:glycine C-acetyltransferase (MAR03847), EC 2.3.1.29
   CoA + L-2-amino-3-oxobutanoic acid <-> acetyl-CoA + glycine  (mitochondria)
   Genes: GCAT

25. MAR03794, EC 2.3.1.1
   CoA + H+ + N-acetyl-L-alanine <-> acetyl-CoA + alanine  (mitochondria)
   Genes: NAGS
   Evidence: PMID 12594532, 12459178

26. Acetylation of Glycine (MAR10357)
   acetyl-CoA + glycine -> CoA + H+ + Acetyl-Glycine  (mitochondria)
   Evidence: PMID 24816252

27. Acetylation of Threonine (MAR10403)
   acetyl-CoA + threonine -> CoA + H+ + Acetyl-Threonine  (mitochondria)
   Evidence: PMID 24816252

28. Acetylation of Homoserine (MAR10444)
   acetyl-CoA + homoserine -> CoA + H+ + Acetylhomoserine  (mitochondria)
   Evidence: PMID 24816252

29. L-Alanine:glyoxylate aminotransferase (MAR04788), EC 2.6.1.44
   alanine + glyoxalate -> glycine + pyruvate  (mitochondria)
   Genes: AGXT2 or AGXT

30. MAR03939, EC 2.3.1.37
   2-amino-3-oxoadipate + CoA <-> glycine + succinyl-CoA  (mitochondria)
   Genes: ALAS1 or ALAS2 or CPNE7
   Evidence: PMID 7592562

31. succinyl-CoA:glycine C-succinyltransferase (decarboxylating) (MAR04742), EC 2.3.1.37
   glycine + H+ + succinyl-CoA -> 5-aminolevulinate + CO2 + CoA  (mitochondria)
   Genes: ALAS1 or ALAS2 or CPNE7
   Evidence: PMID 7592562

32. 5,10-Methylenetetrahydrofolate:glycine hydroxymethyltransferase (MAR04792), EC 2.1.2.1
   5,10-methylene-THF + glycine + H2O <-> serine + THF  (mitochondria)
   Genes: SHMT2
   Evidence: PMID 10762066, 6821365, 8505317

33. MAR08434, EC 1.8.1.4, 2.1.2.10
   S-aminomethyldihydrolipoamide [mitochondria] + THF [mitochondria] -> [protein]-N6-(dihydrolipoyl)lysine [cytosol] + 5,10-methylene-THF [mitochondria] + H+ [mitochondria] + NH3 [mitochondria]
   Genes: GCSH and AMT
   Evidence: PMID 24798336

34. MAR08433, EC 1.8.1.4, 2.1.2.10
   [protein]-N6-(lipoyl)lysine [cytosol] + glycine [mitochondria] + H+ [mitochondria] -> CO2 [mitochondria] + S-aminomethyldihydrolipoamide [mitochondria]
   Genes: GCSH and GLDC
   Evidence: PMID 24798336

35. Formation of Propionyl-Glycine (MAR11502), EC 2.3.1.13
   glycine + propanoyl-CoA <-> CoA + H+ + Propionyl-Glycine  (mitochondria)
   Genes: GLYAT
   Note: https://www.springer.com/gp/book/9789400957800

36. Formation of Tiglylglycine (MAR11509), EC 2.3.1.13
   glycine + tiglyl-CoA <-> CoA + H+ + Tiglyl Glycine  (mitochondria)
   Genes: GLYAT
   Note: https://www.springer.com/gp/book/9789400957800

37. MAR03752, EC 1.3.8.5, 1.3.8.1, 1.3.99.12
   FADH2 + methacrylyl-CoA <-> FAD + isobutyryl-CoA  (mitochondria)
   Genes: ACADS or ACADSB
   Evidence: PMID 12855692, 6401712, 6874697, 3597357

38. MAR03784, EC 1.3.8.5, 1.3.8.1, 1.3.99.12
   2-methylbutyryl-CoA + FAD <-> FADH2 + tiglyl-CoA  (mitochondria)
   Genes: ACADS or ACADSB
   Evidence: PMID 6401712

39. sarcosine:oxygen oxidoreductase (demethylating) (MAR03849), EC 1.5.3.1, 1.5.99.1
   FAD + H2O + sarcosine -> FADH2 + formaldehyde + glycine  (peroxisome)
   Genes: SARDH or PIPOX

40. glycine:oxygen oxidoreductase (deaminating) (MAR04789), EC 1.4.3.3
   FAD + glycine + H2O -> FADH2 + glyoxalate + H+ + NH3  (peroxisome)
   Genes: DAO

41. L-Alanine:glyoxylate aminotransferase (MAR04791), EC 2.6.1.44
   alanine + glyoxalate -> glycine + pyruvate  (peroxisome)
   Genes: AGXT

42. L-Serine:pyruvate aminotransferase (MAR04467), EC 2.6.1.51
   pyruvate + serine -> alanine + hydroxypyruvate  (peroxisome)
   Genes: AGXT

43. aminoacetone:oxygen oxidoreductase(deaminating) (MAR03852), EC 1.4.3.21
   aminoacetone + H2O + O2 -> H+ + H2O2 + methylglyoxal + NH3  (cytosol)
   Genes: AOC3

44. (R)-Lactaldehyde:NAD+ oxidoreductase (MAR03856), EC 1.1.1.79, 1.1.1.81
   H+ + methylglyoxal + NADH -> D-lactaldehyde + NAD+  (cytosol)
   Genes: GRHPR

45. MAR03860
   H+ + L-2-amino-3-oxobutanoic acid -> aminoacetone + CO2  (mitochondria)

46. MAR04584, EC 2.7.3.2
   ATP + creatine <-> ADP + creatine-phosphate + H+  (cytosol)
   Genes: CKM or CKMT2 or CKB or CKMT1A or CKMT1B

47. MAR04696, EC 1.1.99.1
   choline + NAD+ -> betaine_aldehyde + H+ + NADH  (cytosol)
   Genes: CHDH

48. p-cumic alcohol:NAD+ oxidoreductase (MAR04697), EC 1.2.1.8
   betaine_aldehyde + H2O + NAD+ -> betaine + 2 H+ + NADH  (cytosol)
   Genes: ALDH7A1
   Evidence: PMID 10505788, 7646513

49. Trimethylaminoacetate:L-homosysteine S-methyltransferase (MAR04699), EC 2.1.1.5
   betaine + homocysteine -> dimethylglycine + methionine  (cytosol)
   Genes: BHMT2 or BHMT

50. p-Cumic alcohol:NADP+ oxidoreductase (MAR04698), EC 1.2.1.8
   betaine_aldehyde + H2O + NADP+ -> betaine + 2 H+ + NADPH  (cytosol)
   Genes: ALDH7A1
   Evidence: PMID 10505788, 7646513

51. Dihydrolipoamide:NAD+ oxidoreductase (MAR06409), EC 1.8.1.4, 2.1.2.10
   H+ + lipoamide + NADH <-> dihydrolipoamide + NAD+  (mitochondria)
   Genes: DLD
   Evidence: PMID 2643922

52. MAR08439, EC 1.5.8.4
   dimethylglycine + FAD + H2O -> FADH2 + formaldehyde + sarcosine  (mitochondria)
   Genes: DMGDH

53. MAR08441, EC 1.1.99.1
   choline + FAD -> betaine_aldehyde + FADH2  (mitochondria)
   Genes: CHDH

54. p-cumic alcohol:NAD+ oxidoreductase (MAR08440), EC 1.2.1.8
   betaine_aldehyde + H2O + NAD+ -> betaine + 2 H+ + NADH  (mitochondria)
   Genes: ALDH7A1

55. ATP:L-homoserine O-phosphotransferase (MAR09718), EC 2.7.1.39
   ATP + homoserine -> ADP + H+ + O-phospho-L-homoserine  (cytosol)

56. O-phospho-L-homoserine phosphate-lyase (adding water (MAR09486), EC 4.2.3.1
   H2O + O-phospho-L-homoserine -> Pi + threonine  (cytosol)
   Genes: THNSL1

57. L-threonine acetaldehyde-lyase (glycine-forming) (MAR04284)
   threonine -> acetaldehyde + glycine  (cytosol)

58. L-threonine ammonia-lyase (2-oxobutanoate-forming) (MAR04348), EC 4.3.1.19
   threonine -> 2-oxobutyrate + H+ + NH3  (cytosol)
   Genes: SDS or SDSL

59. MAR08442, EC 1.2.7.2
   2-oxobutyrate + CoA + NAD+ -> CO2 + NADH + propanoyl-CoA  (cytosol)

60. Tetrahydrofolate:L-glutamate gamma-ligase (ADP-forming) (MAR05392), EC 6.3.2.17
   6 ATP + 6 glutamate + THF -> 6 ADP + 6 H+ + 6 Pi + THF-hexaglutamate  (cytosol)
   Genes: FPGS
   Evidence: PMID 16859665, 2645826, 2695555, 7027025, 7142207

61. tetrahydropteroyl-poly-gamma-glutamate gamma-glutamylhydrolase (MAR05393), EC 3.4.19.9
   6 H2O + THF-hexaglutamate -> 6 glutamate + THF  (cytosol)
   Genes: GGH
   Evidence: PMID 12909365, 16859665, 17171578

62. glycolate:NADP+ oxidoreductase (MAR07702), EC 1.1.1.79, 1.1.1.81
   glyoxalate + H+ + NADPH <-> glycolate + NADP+  (cytosol)
   Genes: GRHPR

63. glycolate:oxygen 2-oxidoreductase (MAR07703), EC 1.1.3.15
   glycolate + O2 -> glyoxalate + H2O2  (cytosol)
   Genes: HAO1 or HAO2